De Novo Triacylglycerol Biosynthesis TG(18:4(6Z,9Z,12Z,15Z)/22:6(4Z,7Z,10Z,13Z,16Z,19Z)/22:5(7Z,10Z,13Z,16Z,19Z)) (PW159709)

Organism: Bos taurus
Category: Metabolic
Propagated by homology from PW026776

Summary:
A triglyceride (TG, triacylglycerol, TAG, or triacylglyceride) is an ester derived from glycerol and three fatty acids. Triglycerides are the main constituents of body fat in humans and other animals, as well as vegetable fat. They are also present in the blood to enable the bidirectional transference of adipose fat and blood glucose from the liver, and are a major component of human skin oils. (Wikipedia) De novo biosynthesis of triglycerides is also known as the phosphatidic acid pathway, and it is mainly associated with the liver and adipose tissue. All membrane-localized enzymes are coloured dark green in the image. First, dihydroxyacetone phosphate (or glycerone phosphate) from glycolysis is used by the cytosolic enzyme glycerol-3-phosphate dehydrogenase [NAD(+)] to synthesize sn-glycerol 3-phosphate. Second, the mitochondrial outer membrane enzyme glycerol-3-phosphate acyltransferase esterifies an acyl-group to the sn-1 position of sn-glycerol 3-phosphate to form 1-acyl-sn-glycerol 3-phosphate (lysophosphatidic acid or LPA). The next three steps are localized to the endoplasmic reticulum membrane. The enzyme 1-acyl-sn-glycerol-3-phosphate acyltransferase converts LPA into phosphatidic acid (1,2-diacyl-sn-glycerol 3-phosphate) by esterifying an acyl-group to the sn-2 position of the glycerol backbone. Next, magnesium-dependent phosphatidate phosphatase catalyzes the conversion of phosphatidic acid into diacylglycerol. Last, the enzyme diacylglycerol O-acyltransferase synthesizes triacylglycerol from diacylglycerol and a fatty acyl-CoA.

Proteins:
Glycerol-3-phosphate dehydrogenase [NAD(+)], cytoplasmic (GPD1, Q5EA88)

Metabolites:
Clupanodonoyl-CoA; Coenzyme A; DG(18:4(6Z,9Z,12Z,15Z)/22:6(4Z,7Z,10Z,13Z,16Z,19Z)/0:0); Dihydroxyacetone phosphate; Docosahexaenoyl-CoA; Glycerol 3-phosphate; Hydrogen Ion; LysoPA(18:4(6Z,9Z,12Z,15Z)/0:0); NAD; NADH; PA(18:4(6Z,9Z,12Z,15Z)/22:6(4Z,7Z,10Z,13Z,16Z,19Z)); Phosphate; Stearidonoyl-CoA; TG(18:4(6Z,9Z,12Z,15Z)/22:6(4Z,7Z,10Z,13Z,16Z,19Z)/22:5(7Z,10Z,13Z,16Z,19Z)); Water

Reactions among these elements:
1. Dihydroxyacetone phosphate + NADH => Glycerol 3-phosphate + NAD; catalyst: Glycerol-3-phosphate dehydrogenase [NAD(+)], cytoplasmic (GPD1)
2. Stearidonoyl-CoA + Glycerol 3-phosphate => Coenzyme A + LysoPA(18:4(6Z,9Z,12Z,15Z)/0:0); catalyst: Glycerol-3-phosphate acyltransferase (GNPAT)
3. LysoPA(18:4(6Z,9Z,12Z,15Z)/0:0) + Docosahexaenoyl-CoA => Coenzyme A + PA(18:4(6Z,9Z,12Z,15Z)/22:6(4Z,7Z,10Z,13Z,16Z,19Z)); catalyst: 1-Acyl-sn-glycerol-3-phosphate acyltransferase (AGPAT1)
4. PA(18:4(6Z,9Z,12Z,15Z)/22:6(4Z,7Z,10Z,13Z,16Z,19Z)) + Water => DG(18:4(6Z,9Z,12Z,15Z)/22:6(4Z,7Z,10Z,13Z,16Z,19Z)/0:0) + Phosphate; catalyst: Phosphatidate phosphatase
5. DG(18:4(6Z,9Z,12Z,15Z)/22:6(4Z,7Z,10Z,13Z,16Z,19Z)/0:0) + Clupanodonoyl-CoA => TG(18:4(6Z,9Z,12Z,15Z)/22:6(4Z,7Z,10Z,13Z,16Z,19Z)/22:5(7Z,10Z,13Z,16Z,19Z)) + Coenzyme A; catalyst: Diacylglycerol O-acyltransferase